1249650.3 (emmamglass/PATHGENN): Riboflavin metabolism
Organism: Ehrlichia chaffeensis str. West Paces
9 reactions and 7 genes.
The model file names no subsystems; reactions are grouped by the subsystem or pathway that their identifiers have in BiGG, VMH, KEGG or MetaCyc, so a group may be only a fragment of its pathway.
The model names genes by KEGG entries, such as ech:ECH_0134. These are probably homologs, not this organism's own genes.

reaction | equation | compartment | EC | gene rule | PMID
rxn32814_c: 3,4-Dihydroxy-2-butanone 4-phosphate synthase | D-Ribulose5-phosphate => Formate + 3-4-dihydroxy-2-butanone4-phosphate + H+ | cytosol | 4.1.99.12 | ech:ECH_0134 | -
rxn32021_c: 5-amino-6-(D-ribitylamino)uracil butanedionetransferase | 4--1-D-Ribitylamino-5-aminouracil + 3-4-dihydroxy-2-butanone4-phosphate => 2 H2O + Phosphate + H+ + 6-7-Dimethyl-8--1-D-ribityllumazine | cytosol | 2.5.1.78 | ech:ECH_0783 | -
rxn32591_c: 6,7-Dimethyl-8-(1-D-ribityl)lumazine:6,7-dimethyl-8-(1-D-ribityl) | 2 6-7-Dimethyl-8--1-D-ribityllumazine + H+ => Riboflavin + 4--1-D-Ribitylamino-5-aminouracil | cytosol | 2.5.1.9 | echa:ECHHL_0202 | -
rxn32424_c: ATP:riboflavin 5'-phosphotransferase | ATP + Riboflavin <=> ADP + FMN | cytosol | 2.7.1.26 | sbr:SY1_23010 or ech:ECH_1061 | -
rxn33129_c: ATP:FMN adenylyltransferase | ATP + FMN => FAD + PPi | cytosol | 2.7.7.2 | sbr:SY1_23010 or ech:ECH_1061 | -
rxn33143_c: 5-Amino-6-(5-Phosphoribitylamino)Uracil:Nadp+ 1'-Oxidoreductase | 5-Amino-6--5-phosphoribitylaminouracil + NADP <=> NADPH + H+ + 5-Amino-6--5-phosphoribosylaminouracil | cytosol | 1.1.1.193 | ech:ECH_0169 | -
rxn32287_c: GTP 7,8-8,9-dihydrolase (diphosphate-forming) | 3 H2O + GTP => PPi + Formate + 3 H+ + 2,5-Diamino-6-(5'-phosphoribosylamino)-4-pyrimidineone | cytosol | 3.5.4.25 | ech:ECH_0045 | -
rxn32932_c: 2,5-Diamino-6-hydroxy-4-(5-phosphoribosylamino)-pyrimidine 2-aminohydrolase | 2,5-Diamino-6-(5'-phosphoribosylamino)-4-pyrimidineone + H2O + H+ => 5-Amino-6--5-phosphoribosylaminouracil + NH3 | cytosol | 3.5.4.26 | ech:ECH_0169 | -
rxn01699_c: Hydroquinone:oxygen oxidoreductase | O2 + 2 Quinol => 2 Chinone + 2 H2O | cytosol | 1.14.18.1 | - | -